One subsystem of modelColonErrors (franciscozorrilla/Chalmers-iGEM2018), a genome-scale metabolic model of an organism or community that the file does not name: 19 reactions.

1. HMR_4304, EC 1.1.1.49
   glucose-6-phosphate + NADP+ → glucono-1,5-lactone-6-phosphate + H+ + NADPH  (endoplasmic reticulum)

2. HMR_4623, EC 3.1.1.31
   glucono-1,5-lactone-6-phosphate + H2O → 6-phospho-D-gluconate  (endoplasmic reticulum)

3. HMR_4473, EC 1.1.1.44
   6-phospho-D-gluconate + NADP+ → CO2 + H+ + NADPH + ribulose-5-phosphate  (endoplasmic reticulum)

4. HMR_4351, EC 5.3.1.6
   ribose-5-phosphate ⇌ ribulose-5-phosphate  (endoplasmic reticulum)

5. HMR_4306, EC 1.1.1.49
   glucose-6-phosphate + NADP+ → glucono-1,5-lactone-6-phosphate + H+ + NADPH  (cytosol)

6. HMR_4625, EC 3.1.1.31
   glucono-1,5-lactone-6-phosphate + H2O → 6-phospho-D-gluconate  (cytosol)

7. HMR_4474, EC 1.1.1.44
   6-phospho-D-gluconate + NADP+ → CO2 + H+ + NADPH + ribulose-5-phosphate  (cytosol)

8. HMR_4352, EC 5.3.1.6
   ribose-5-phosphate ⇌ ribulose-5-phosphate  (cytosol)

9. HMR_4477, EC 5.1.3.1
   D-xylulose-5-phosphate ⇌ ribulose-5-phosphate  (cytosol)

10. HMR_4354, EC 5.4.2.2, 5.4.2.7
   ribose-1-phosphate ⇌ ribose-5-phosphate  (cytosol)

11. HMR_4052, EC 2.7.6.1
   ATP + ribose-5-phosphate → AMP + PRPP  (cytosol)

12. HMR_4350, EC 2.7.1.15
   ADP + ribose-5-phosphate ⇌ ATP + ribose  (cytosol)

13. HMR_4501, EC 2.2.1.1
   D-xylulose-5-phosphate + ribose-5-phosphate ⇌ GAP + sedoheptulose-7-phosphate  (cytosol)

14. HMR_4398, EC 4.1.2.4
   2-deoxy-D-ribose-5-phosphate ⇌ acetaldehyde + GAP  (cytosol)

15. HMR_4404, EC 2.2.1.1
   D-xylulose-5-phosphate + erythrose-4-phosphate ⇌ fructose-6-phosphate + GAP  (cytosol)

16. HMR_4565, EC 2.2.1.2
   GAP + sedoheptulose-7-phosphate ⇌ erythrose-4-phosphate + fructose-6-phosphate  (cytosol)

17. HMR_4710, EC 5.4.2.7
   2-deoxy-D-ribose-1-phosphate ⇌ 2-deoxy-D-ribose-5-phosphate  (cytosol)

18. HMR_4841, EC 1.2.1.5
   NAD+ + ribitol → H+ + NADH + ribose  (cytosol)

19. HMR_8074, EC 2.7.1.15
   ATP + deoxyribose → 2-deoxy-D-ribose-5-phosphate + ADP  (cytosol)

Subsystem: Pentose phosphate pathway